One subsystem of AGORA 1.03 Bacillus amyloliquefaciens subsp. amyloliquefaciens DC-12, a genome-scale metabolic model of Bacillus amyloliquefaciens subsp. amyloliquefaciens DC-12: 9 reactions and 13 genes.

- L-Glutamate 1-semialdehyde <-> 5-Amino-4-oxopentanoate in the cytosol. glutamate-1-semialdehyde aminotransferase (EC 5.4.3.8), encoded by g.207940.CDS.2712 or g.207940.CDS.3154.
- 2 5-Amino-4-oxopentanoate -> 2 Water + proton + Porphobilinogen in the cytosol. Porphobilinogen Synthase (EC 4.2.1.24), encoded by g.207940.CDS.2680.
- Water + 4 Porphobilinogen -> Hydroxymethylbilane + 4 Ammonium in the cytosol. Hydroxymethylbilane Synthase (EC 2.5.1.61, 4.3.1.8), encoded by g.207940.CDS.2327.
- Hydroxymethylbilane -> Water + Uroporphyrinogen III in the cytosol. Uroporphyrinogen-Iii Synthase (EC 4.2.1.75), encoded by (g.207940.CDS.3723 or g.207940.CDS.2736 or g.207940.CDS.436) or g.207940.CDS.1727.
- 4 proton + Uroporphyrinogen III -> 4 carbon dioxide + Coproporphyrinogen III in the cytosol. Uroporphyrinogen Decarboxylase (Uroporphyrinogen Iii) (EC 4.1.1.37), encoded by g.207940.CDS.623.
- 3 O2 + 2 Protoporphyrinogen IX -> 6 Water + 2 Protoporphyrin in the cytosol. protoporphyrin hydrolase, encoded by g.207940.CDS.463.
- Fe2+ + Protoporphyrin -> 2 proton + Protoheme in the cytosol. Ferrochelatase, Cytosol, encoded by g.207940.CDS.538.
- Farnesyl diphosphate + Water + Protoheme -> Heme O + Diphosphate in the cytosol. Heme O synthase (EC 2.5.1.-), encoded by g.207940.CDS.487 or g.207940.CDS.3332.
- UroporphyrinogenI + 4 proton -> 4 carbon dioxide + Coproporphyrinogen I in the cytosol. uroporphyrinogen decarboxylase (uroporphyrinogen I), encoded by g.207940.CDS.623.

Genes: g.207940.CDS.538, g.207940.CDS.2712, g.207940.CDS.3154, g.207940.CDS.487, g.207940.CDS.3332, g.207940.CDS.2327, g.207940.CDS.2680, g.207940.CDS.463, g.207940.CDS.3723, g.207940.CDS.2736, g.207940.CDS.436, g.207940.CDS.1727, g.207940.CDS.623

Subsystem: Heme synthesis